NO3 transport in Streptomyces coelicolor A3(2)
Subsystem of scoGEM, a genome-scale metabolic model of Streptomyces coelicolor A3(2). It holds 1 reaction.
The model file names no subsystems; reactions are grouped by the subsystem or pathway that their identifiers have in BiGG, VMH, KEGG or MetaCyc, so a group may be only a fragment of its pathway.

reaction | equation | compartment | EC | gene rule | PMID
nitrate transport via diffusion | Nitrate [extracellular] <=> Nitrate [cytoplasm] | several | - | - | -